One subsystem of C_leptum (behzadk/ParaGEM), a genome-scale metabolic model of an organism or community that the file does not name: 4 reactions and 2 genes.
The model file names no subsystems; reactions are grouped by the subsystem or pathway that their identifiers have in BiGG, VMH, KEGG or MetaCyc, so a group may be only a fragment of its pathway.

reaction | equation | compartment | EC | gene rule | PMID
Galactose 1 phosphate uridylyltransferase | Alpha-D-Galactose 1-phosphate + H+ + UTP <-> Diphosphate + UDPgalactose | cytosol | 2.7.7.64 | EDO60868_1 | -
Raffinose galactohydrolase | H2O + Raffinose -> D-Galactose + Sucrose | cytosol | 3.2.1.22 | EDO62490_1 | -
Beta-glucuronidase (tryptophanyl) | H2O + Tryptophanyl-beta-D-glucuronide -> D-Glucuronate + H+ + L-Tryptophan | cytosol | - | - | -
Glucuronosyltransferase (tryptophanyl) | L-Tryptophan + UDP-D-glucuronate <-> UDP + Tryptophanyl-beta-D-glucuronide | cytosol | - | - | -

Subsystem: Galactose metabolism